Model Exported from COBRA Toolbox (emilpaulitz/PCM): Lightreactions (part 12 of 44)
Organism: an organism or community that the file does not name
1302 reactions and 102 genes.

559. photosystem II (PSII_h_EXP_15), EC 1.10.3.9
   2 H2O, water [chloroplast] + 4 H+, proton [chloroplast] + 4 Photon [chloroplast] + 2 Plastoquinone-9 [chloroplast] + 0.00585607 prot_G00178 [chloroplast] + 0.00847227 prot_G00239 [chloroplast] + 0.0043989 prot_G00309 [chloroplast] + 0.00851752 prot_G00338 [chloroplast] + 0.00354605 prot_G00453 [chloroplast] + 0.00411388 prot_G00557 [chloroplast] + 0.00334461 prot_G00950 [chloroplast] + 0.00721216 prot_G01160 [chloroplast] + 0.0106338 prot_G01351 [chloroplast] + 0.0230915 prot_G01582 [chloroplast] + 0.0033811 prot_G01624 [chloroplast] + 0.0118793 prot_G01629 [chloroplast] + 0.0170967 prot_G01663 [chloroplast] + 0.0144323 prot_P56761 [chloroplast] + 0.00342562 prot_P56779 [chloroplast] + 0.00150243 prot_P56781 [chloroplast] + 0.0025454 prot_P56782 [chloroplast] + 0.00239724 prot_P56790 [chloroplast] + 0.00163125 prot_P60129 [chloroplast] + 0.00139477 prot_P61839 [chloroplast] + 0.00161446 prot_P62095 [chloroplast] + 0.00152104 prot_P62100 [chloroplast] + 0.00138054 prot_P62109 [chloroplast] + 0.00172321 prot_P62113 [chloroplast] -> O2, oxygen [chloroplast] + 4 H+, proton [thylakoidLumen] + 2 Plastoquinol-9 [chloroplast]
   Genes: ATZin9_CG10440 and ATZin9_CG10800 and ATZin9_CG10860 and ATZin9_CG11140 and AtCg00070 and AtCg00080 and AtCg00220 and AtCg00270 and AtCg00300 and AtCg00550 and AtCg00560 and AtCg00570 and AtCg00580 and AtCg00690 and AtCg00700 and ATZin9_1G15510 and ATZin9_1G42340 and ATZin9_1G59980 and ATZin9_1G70640 and ATZin9_2G15290 and ATZin9_2G30920 and ATZin9_3G30300 and ATZin9_4G28790 and ATZin9_5G64690
   KEGG R09503; MetaNetX MNXR112923

560. photosystem II (PSII_h_EXP_150), EC 1.10.3.9
   2 H2O, water [chloroplast] + 4 H+, proton [chloroplast] + 4 Photon [chloroplast] + 2 Plastoquinone-9 [chloroplast] + 0.00585607 prot_G00178 [chloroplast] + 0.00847227 prot_G00239 [chloroplast] + 0.0043989 prot_G00309 [chloroplast] + 0.00851752 prot_G00338 [chloroplast] + 0.00354605 prot_G00453 [chloroplast] + 0.00411388 prot_G00557 [chloroplast] + 0.00334461 prot_G00950 [chloroplast] + 0.00721216 prot_G01160 [chloroplast] + 0.0106338 prot_G01351 [chloroplast] + 0.0230915 prot_G01582 [chloroplast] + 0.0118793 prot_G01653 [chloroplast] + 0.0033811 prot_G01680 [chloroplast] + 0.0170967 prot_G01684 [chloroplast] + 0.0144323 prot_P56761 [chloroplast] + 0.00342562 prot_P56779 [chloroplast] + 0.00150243 prot_P56781 [chloroplast] + 0.0025454 prot_P56782 [chloroplast] + 0.00239724 prot_P56790 [chloroplast] + 0.00163125 prot_P60129 [chloroplast] + 0.00139477 prot_P61839 [chloroplast] + 0.00161446 prot_P62095 [chloroplast] + 0.00152104 prot_P62100 [chloroplast] + 0.00138054 prot_P62109 [chloroplast] + 0.00172321 prot_P62113 [chloroplast] -> O2, oxygen [chloroplast] + 4 H+, proton [thylakoidLumen] + 2 Plastoquinol-9 [chloroplast]
   Genes: ATZin9_CG10040 and ATZin9_CG10440 and ATZin9_CG10550 and ATZin9_CG10790 and AtCg00070 and AtCg00080 and AtCg00220 and AtCg00270 and AtCg00300 and AtCg00550 and AtCg00560 and AtCg00570 and AtCg00580 and AtCg00690 and AtCg00700 and ATZin9_1G15510 and ATZin9_1G42340 and ATZin9_1G59980 and ATZin9_1G70640 and ATZin9_2G15290 and ATZin9_2G30920 and ATZin9_3G30300 and ATZin9_4G28790 and ATZin9_5G64690
   KEGG R09503; MetaNetX MNXR112923

561. photosystem II (PSII_h_EXP_151), EC 1.10.3.9
   2 H2O, water [chloroplast] + 4 H+, proton [chloroplast] + 4 Photon [chloroplast] + 2 Plastoquinone-9 [chloroplast] + 0.00585607 prot_G00178 [chloroplast] + 0.00847227 prot_G00239 [chloroplast] + 0.0043989 prot_G00309 [chloroplast] + 0.00851752 prot_G00338 [chloroplast] + 0.00354605 prot_G00453 [chloroplast] + 0.00411388 prot_G00557 [chloroplast] + 0.00334461 prot_G00950 [chloroplast] + 0.00721216 prot_G01160 [chloroplast] + 0.0106338 prot_G01351 [chloroplast] + 0.0170967 prot_G01575 [chloroplast] + 0.0230915 prot_G01582 [chloroplast] + 0.0033811 prot_G01624 [chloroplast] + 0.0118793 prot_G01653 [chloroplast] + 0.0144323 prot_P56761 [chloroplast] + 0.00342562 prot_P56779 [chloroplast] + 0.00150243 prot_P56781 [chloroplast] + 0.0025454 prot_P56782 [chloroplast] + 0.00239724 prot_P56790 [chloroplast] + 0.00163125 prot_P60129 [chloroplast] + 0.00139477 prot_P61839 [chloroplast] + 0.00161446 prot_P62095 [chloroplast] + 0.00152104 prot_P62100 [chloroplast] + 0.00138054 prot_P62109 [chloroplast] + 0.00172321 prot_P62113 [chloroplast] -> O2, oxygen [chloroplast] + 4 H+, proton [thylakoidLumen] + 2 Plastoquinol-9 [chloroplast]
   Genes: ATZin9_CG10040 and ATZin9_CG10440 and ATZin9_CG10540 and ATZin9_CG10800 and AtCg00070 and AtCg00080 and AtCg00220 and AtCg00270 and AtCg00300 and AtCg00550 and AtCg00560 and AtCg00570 and AtCg00580 and AtCg00690 and AtCg00700 and ATZin9_1G15510 and ATZin9_1G42340 and ATZin9_1G59980 and ATZin9_1G70640 and ATZin9_2G15290 and ATZin9_2G30920 and ATZin9_3G30300 and ATZin9_4G28790 and ATZin9_5G64690
   KEGG R09503; MetaNetX MNXR112923

562. photosystem II (PSII_h_EXP_152), EC 1.10.3.9
   2 H2O, water [chloroplast] + 4 H+, proton [chloroplast] + 4 Photon [chloroplast] + 2 Plastoquinone-9 [chloroplast] + 0.00585607 prot_G00178 [chloroplast] + 0.00847227 prot_G00239 [chloroplast] + 0.0043989 prot_G00309 [chloroplast] + 0.00851752 prot_G00338 [chloroplast] + 0.00354605 prot_G00453 [chloroplast] + 0.00411388 prot_G00557 [chloroplast] + 0.00334461 prot_G00950 [chloroplast] + 0.00721216 prot_G01160 [chloroplast] + 0.0106338 prot_G01351 [chloroplast] + 0.0230915 prot_G01582 [chloroplast] + 0.0118793 prot_G01598 [chloroplast] + 0.0170967 prot_G01663 [chloroplast] + 0.0033811 prot_G01668 [chloroplast] + 0.0144323 prot_P56761 [chloroplast] + 0.00342562 prot_P56779 [chloroplast] + 0.00150243 prot_P56781 [chloroplast] + 0.0025454 prot_P56782 [chloroplast] + 0.00239724 prot_P56790 [chloroplast] + 0.00163125 prot_P60129 [chloroplast] + 0.00139477 prot_P61839 [chloroplast] + 0.00161446 prot_P62095 [chloroplast] + 0.00152104 prot_P62100 [chloroplast] + 0.00138054 prot_P62109 [chloroplast] + 0.00172321 prot_P62113 [chloroplast] -> O2, oxygen [chloroplast] + 4 H+, proton [thylakoidLumen] + 2 Plastoquinol-9 [chloroplast]
   Genes: ATZin9_CG10140 and ATZin9_CG10330 and ATZin9_CG10440 and ATZin9_CG10860 and AtCg00070 and AtCg00080 and AtCg00220 and AtCg00270 and AtCg00300 and AtCg00550 and AtCg00560 and AtCg00570 and AtCg00580 and AtCg00690 and AtCg00700 and ATZin9_1G15510 and ATZin9_1G42340 and ATZin9_1G59980 and ATZin9_1G70640 and ATZin9_2G15290 and ATZin9_2G30920 and ATZin9_3G30300 and ATZin9_4G28790 and ATZin9_5G64690
   KEGG R09503; MetaNetX MNXR112923

563. photosystem II (PSII_h_EXP_153), EC 1.10.3.9
   2 H2O, water [chloroplast] + 4 H+, proton [chloroplast] + 4 Photon [chloroplast] + 2 Plastoquinone-9 [chloroplast] + 0.00585607 prot_G00178 [chloroplast] + 0.00847227 prot_G00239 [chloroplast] + 0.0043989 prot_G00309 [chloroplast] + 0.00851752 prot_G00338 [chloroplast] + 0.00354605 prot_G00453 [chloroplast] + 0.00411388 prot_G00557 [chloroplast] + 0.00334461 prot_G00950 [chloroplast] + 0.00721216 prot_G01160 [chloroplast] + 0.0106338 prot_G01351 [chloroplast] + 0.0230915 prot_G01582 [chloroplast] + 0.0118793 prot_G01598 [chloroplast] + 0.0033811 prot_G01628 [chloroplast] + 0.0170967 prot_G01689 [chloroplast] + 0.0144323 prot_P56761 [chloroplast] + 0.00342562 prot_P56779 [chloroplast] + 0.00150243 prot_P56781 [chloroplast] + 0.0025454 prot_P56782 [chloroplast] + 0.00239724 prot_P56790 [chloroplast] + 0.00163125 prot_P60129 [chloroplast] + 0.00139477 prot_P61839 [chloroplast] + 0.00161446 prot_P62095 [chloroplast] + 0.00152104 prot_P62100 [chloroplast] + 0.00138054 prot_P62109 [chloroplast] + 0.00172321 prot_P62113 [chloroplast] -> O2, oxygen [chloroplast] + 4 H+, proton [thylakoidLumen] + 2 Plastoquinol-9 [chloroplast]
   Genes: ATZin9_CG10140 and ATZin9_CG10320 and ATZin9_CG10440 and ATZin9_CG10870 and AtCg00070 and AtCg00080 and AtCg00220 and AtCg00270 and AtCg00300 and AtCg00550 and AtCg00560 and AtCg00570 and AtCg00580 and AtCg00690 and AtCg00700 and ATZin9_1G15510 and ATZin9_1G42340 and ATZin9_1G59980 and ATZin9_1G70640 and ATZin9_2G15290 and ATZin9_2G30920 and ATZin9_3G30300 and ATZin9_4G28790 and ATZin9_5G64690
   KEGG R09503; MetaNetX MNXR112923

564. photosystem II (PSII_h_EXP_154), EC 1.10.3.9
   2 H2O, water [chloroplast] + 4 H+, proton [chloroplast] + 4 Photon [chloroplast] + 2 Plastoquinone-9 [chloroplast] + 0.00585607 prot_G00178 [chloroplast] + 0.00847227 prot_G00239 [chloroplast] + 0.0043989 prot_G00309 [chloroplast] + 0.00851752 prot_G00338 [chloroplast] + 0.00354605 prot_G00453 [chloroplast] + 0.00411388 prot_G00557 [chloroplast] + 0.00334461 prot_G00950 [chloroplast] + 0.00721216 prot_G01160 [chloroplast] + 0.0106338 prot_G01351 [chloroplast] + 0.0118793 prot_G01598 [chloroplast] + 0.0170967 prot_G01663 [chloroplast] + 0.0033811 prot_G01680 [chloroplast] + 0.0254697 prot_G01688 [chloroplast] + 0.0144323 prot_P56761 [chloroplast] + 0.00342562 prot_P56779 [chloroplast] + 0.00150243 prot_P56781 [chloroplast] + 0.0025454 prot_P56782 [chloroplast] + 0.00239724 prot_P56790 [chloroplast] + 0.00163125 prot_P60129 [chloroplast] + 0.00139477 prot_P61839 [chloroplast] + 0.00161446 prot_P62095 [chloroplast] + 0.00152104 prot_P62100 [chloroplast] + 0.00138054 prot_P62109 [chloroplast] + 0.00172321 prot_P62113 [chloroplast] -> O2, oxygen [chloroplast] + 4 H+, proton [thylakoidLumen] + 2 Plastoquinol-9 [chloroplast]
   Genes: ATZin9_CG10140 and ATZin9_CG10200 and ATZin9_CG10550 and ATZin9_CG10860 and AtCg00070 and AtCg00080 and AtCg00220 and AtCg00270 and AtCg00300 and AtCg00550 and AtCg00560 and AtCg00570 and AtCg00580 and AtCg00690 and AtCg00700 and ATZin9_1G15510 and ATZin9_1G42340 and ATZin9_1G59980 and ATZin9_1G70640 and ATZin9_2G15290 and ATZin9_2G30920 and ATZin9_3G30300 and ATZin9_4G28790 and ATZin9_5G64690
   KEGG R09503; MetaNetX MNXR112923

565. photosystem II (PSII_h_EXP_155), EC 1.10.3.9
   2 H2O, water [chloroplast] + 4 H+, proton [chloroplast] + 4 Photon [chloroplast] + 2 Plastoquinone-9 [chloroplast] + 0.00585607 prot_G00178 [chloroplast] + 0.00847227 prot_G00239 [chloroplast] + 0.0043989 prot_G00309 [chloroplast] + 0.00851752 prot_G00338 [chloroplast] + 0.00354605 prot_G00453 [chloroplast] + 0.00411388 prot_G00557 [chloroplast] + 0.00334461 prot_G00950 [chloroplast] + 0.00721216 prot_G01160 [chloroplast] + 0.0106338 prot_G01351 [chloroplast] + 0.0170967 prot_G01575 [chloroplast] + 0.0118793 prot_G01598 [chloroplast] + 0.0033811 prot_G01628 [chloroplast] + 0.0254697 prot_G01688 [chloroplast] + 0.0144323 prot_P56761 [chloroplast] + 0.00342562 prot_P56779 [chloroplast] + 0.00150243 prot_P56781 [chloroplast] + 0.0025454 prot_P56782 [chloroplast] + 0.00239724 prot_P56790 [chloroplast] + 0.00163125 prot_P60129 [chloroplast] + 0.00139477 prot_P61839 [chloroplast] + 0.00161446 prot_P62095 [chloroplast] + 0.00152104 prot_P62100 [chloroplast] + 0.00138054 prot_P62109 [chloroplast] + 0.00172321 prot_P62113 [chloroplast] -> O2, oxygen [chloroplast] + 4 H+, proton [thylakoidLumen] + 2 Plastoquinol-9 [chloroplast]
   Genes: ATZin9_CG10140 and ATZin9_CG10200 and ATZin9_CG10540 and ATZin9_CG10870 and AtCg00070 and AtCg00080 and AtCg00220 and AtCg00270 and AtCg00300 and AtCg00550 and AtCg00560 and AtCg00570 and AtCg00580 and AtCg00690 and AtCg00700 and ATZin9_1G15510 and ATZin9_1G42340 and ATZin9_1G59980 and ATZin9_1G70640 and ATZin9_2G15290 and ATZin9_2G30920 and ATZin9_3G30300 and ATZin9_4G28790 and ATZin9_5G64690
   KEGG R09503; MetaNetX MNXR112923

566. photosystem II (PSII_h_EXP_156), EC 1.10.3.9
   2 H2O, water [chloroplast] + 4 H+, proton [chloroplast] + 4 Photon [chloroplast] + 2 Plastoquinone-9 [chloroplast] + 0.00585607 prot_G00178 [chloroplast] + 0.00847227 prot_G00239 [chloroplast] + 0.0043989 prot_G00309 [chloroplast] + 0.00851752 prot_G00338 [chloroplast] + 0.00354605 prot_G00453 [chloroplast] + 0.00411388 prot_G00557 [chloroplast] + 0.00334461 prot_G00950 [chloroplast] + 0.00721216 prot_G01160 [chloroplast] + 0.0106338 prot_G01351 [chloroplast] + 0.0230915 prot_G01582 [chloroplast] + 0.0170967 prot_G01652 [chloroplast] + 0.0118793 prot_G01653 [chloroplast] + 0.0033811 prot_G01668 [chloroplast] + 0.0144323 prot_P56761 [chloroplast] + 0.00342562 prot_P56779 [chloroplast] + 0.00150243 prot_P56781 [chloroplast] + 0.0025454 prot_P56782 [chloroplast] + 0.00239724 prot_P56790 [chloroplast] + 0.00163125 prot_P60129 [chloroplast] + 0.00139477 prot_P61839 [chloroplast] + 0.00161446 prot_P62095 [chloroplast] + 0.00152104 prot_P62100 [chloroplast] + 0.00138054 prot_P62109 [chloroplast] + 0.00172321 prot_P62113 [chloroplast] -> O2, oxygen [chloroplast] + 4 H+, proton [thylakoidLumen] + 2 Plastoquinol-9 [chloroplast]
   Genes: ATZin9_CG10040 and ATZin9_CG10330 and ATZin9_CG10440 and ATZin9_CG10930 and AtCg00070 and AtCg00080 and AtCg00220 and AtCg00270 and AtCg00300 and AtCg00550 and AtCg00560 and AtCg00570 and AtCg00580 and AtCg00690 and AtCg00700 and ATZin9_1G15510 and ATZin9_1G42340 and ATZin9_1G59980 and ATZin9_1G70640 and ATZin9_2G15290 and ATZin9_2G30920 and ATZin9_3G30300 and ATZin9_4G28790 and ATZin9_5G64690
   KEGG R09503; MetaNetX MNXR112923

567. photosystem II (PSII_h_EXP_157), EC 1.10.3.9
   2 H2O, water [chloroplast] + 4 H+, proton [chloroplast] + 4 Photon [chloroplast] + 2 Plastoquinone-9 [chloroplast] + 0.00585607 prot_G00178 [chloroplast] + 0.00847227 prot_G00239 [chloroplast] + 0.0043989 prot_G00309 [chloroplast] + 0.00851752 prot_G00338 [chloroplast] + 0.00354605 prot_G00453 [chloroplast] + 0.00411388 prot_G00557 [chloroplast] + 0.00334461 prot_G00950 [chloroplast] + 0.00721216 prot_G01160 [chloroplast] + 0.0106338 prot_G01351 [chloroplast] + 0.0230915 prot_G01582 [chloroplast] + 0.0118793 prot_G01653 [chloroplast] + 0.0033811 prot_G01681 [chloroplast] + 0.0170967 prot_G01689 [chloroplast] + 0.0144323 prot_P56761 [chloroplast] + 0.00342562 prot_P56779 [chloroplast] + 0.00150243 prot_P56781 [chloroplast] + 0.0025454 prot_P56782 [chloroplast] + 0.00239724 prot_P56790 [chloroplast] + 0.00163125 prot_P60129 [chloroplast] + 0.00139477 prot_P61839 [chloroplast] + 0.00161446 prot_P62095 [chloroplast] + 0.00152104 prot_P62100 [chloroplast] + 0.00138054 prot_P62109 [chloroplast] + 0.00172321 prot_P62113 [chloroplast] -> O2, oxygen [chloroplast] + 4 H+, proton [thylakoidLumen] + 2 Plastoquinol-9 [chloroplast]
   Genes: ATZin9_CG10040 and ATZin9_CG10320 and ATZin9_CG10440 and ATZin9_CG10940 and AtCg00070 and AtCg00080 and AtCg00220 and AtCg00270 and AtCg00300 and AtCg00550 and AtCg00560 and AtCg00570 and AtCg00580 and AtCg00690 and AtCg00700 and ATZin9_1G15510 and ATZin9_1G42340 and ATZin9_1G59980 and ATZin9_1G70640 and ATZin9_2G15290 and ATZin9_2G30920 and ATZin9_3G30300 and ATZin9_4G28790 and ATZin9_5G64690
   KEGG R09503; MetaNetX MNXR112923

568. photosystem II (PSII_h_EXP_158), EC 1.10.3.9
   2 H2O, water [chloroplast] + 4 H+, proton [chloroplast] + 4 Photon [chloroplast] + 2 Plastoquinone-9 [chloroplast] + 0.00585607 prot_G00178 [chloroplast] + 0.00847227 prot_G00239 [chloroplast] + 0.0043989 prot_G00309 [chloroplast] + 0.00851752 prot_G00338 [chloroplast] + 0.00354605 prot_G00453 [chloroplast] + 0.00411388 prot_G00557 [chloroplast] + 0.00334461 prot_G00950 [chloroplast] + 0.00721216 prot_G01160 [chloroplast] + 0.0106338 prot_G01351 [chloroplast] + 0.0170967 prot_G01652 [chloroplast] + 0.0118793 prot_G01653 [chloroplast] + 0.0033811 prot_G01680 [chloroplast] + 0.0254697 prot_G01688 [chloroplast] + 0.0144323 prot_P56761 [chloroplast] + 0.00342562 prot_P56779 [chloroplast] + 0.00150243 prot_P56781 [chloroplast] + 0.0025454 prot_P56782 [chloroplast] + 0.00239724 prot_P56790 [chloroplast] + 0.00163125 prot_P60129 [chloroplast] + 0.00139477 prot_P61839 [chloroplast] + 0.00161446 prot_P62095 [chloroplast] + 0.00152104 prot_P62100 [chloroplast] + 0.00138054 prot_P62109 [chloroplast] + 0.00172321 prot_P62113 [chloroplast] -> O2, oxygen [chloroplast] + 4 H+, proton [thylakoidLumen] + 2 Plastoquinol-9 [chloroplast]
   Genes: ATZin9_CG10040 and ATZin9_CG10200 and ATZin9_CG10550 and ATZin9_CG10930 and AtCg00070 and AtCg00080 and AtCg00220 and AtCg00270 and AtCg00300 and AtCg00550 and AtCg00560 and AtCg00570 and AtCg00580 and AtCg00690 and AtCg00700 and ATZin9_1G15510 and ATZin9_1G42340 and ATZin9_1G59980 and ATZin9_1G70640 and ATZin9_2G15290 and ATZin9_2G30920 and ATZin9_3G30300 and ATZin9_4G28790 and ATZin9_5G64690
   KEGG R09503; MetaNetX MNXR112923

569. photosystem II (PSII_h_EXP_159), EC 1.10.3.9
   2 H2O, water [chloroplast] + 4 H+, proton [chloroplast] + 4 Photon [chloroplast] + 2 Plastoquinone-9 [chloroplast] + 0.00585607 prot_G00178 [chloroplast] + 0.00847227 prot_G00239 [chloroplast] + 0.0043989 prot_G00309 [chloroplast] + 0.00851752 prot_G00338 [chloroplast] + 0.00354605 prot_G00453 [chloroplast] + 0.00411388 prot_G00557 [chloroplast] + 0.00334461 prot_G00950 [chloroplast] + 0.00721216 prot_G01160 [chloroplast] + 0.0106338 prot_G01351 [chloroplast] + 0.0170967 prot_G01575 [chloroplast] + 0.0118793 prot_G01653 [chloroplast] + 0.0033811 prot_G01681 [chloroplast] + 0.0254697 prot_G01688 [chloroplast] + 0.0144323 prot_P56761 [chloroplast] + 0.00342562 prot_P56779 [chloroplast] + 0.00150243 prot_P56781 [chloroplast] + 0.0025454 prot_P56782 [chloroplast] + 0.00239724 prot_P56790 [chloroplast] + 0.00163125 prot_P60129 [chloroplast] + 0.00139477 prot_P61839 [chloroplast] + 0.00161446 prot_P62095 [chloroplast] + 0.00152104 prot_P62100 [chloroplast] + 0.00138054 prot_P62109 [chloroplast] + 0.00172321 prot_P62113 [chloroplast] -> O2, oxygen [chloroplast] + 4 H+, proton [thylakoidLumen] + 2 Plastoquinol-9 [chloroplast]
   Genes: ATZin9_CG10040 and ATZin9_CG10200 and ATZin9_CG10540 and ATZin9_CG10940 and AtCg00070 and AtCg00080 and AtCg00220 and AtCg00270 and AtCg00300 and AtCg00550 and AtCg00560 and AtCg00570 and AtCg00580 and AtCg00690 and AtCg00700 and ATZin9_1G15510 and ATZin9_1G42340 and ATZin9_1G59980 and ATZin9_1G70640 and ATZin9_2G15290 and ATZin9_2G30920 and ATZin9_3G30300 and ATZin9_4G28790 and ATZin9_5G64690
   KEGG R09503; MetaNetX MNXR112923

570. photosystem II (PSII_h_EXP_16), EC 1.10.3.9
   2 H2O, water [chloroplast] + 4 H+, proton [chloroplast] + 4 Photon [chloroplast] + 2 Plastoquinone-9 [chloroplast] + 0.00585607 prot_G00178 [chloroplast] + 0.00847227 prot_G00239 [chloroplast] + 0.0043989 prot_G00309 [chloroplast] + 0.00851752 prot_G00338 [chloroplast] + 0.00354605 prot_G00453 [chloroplast] + 0.00411388 prot_G00557 [chloroplast] + 0.00334461 prot_G00950 [chloroplast] + 0.00721216 prot_G01160 [chloroplast] + 0.0106338 prot_G01351 [chloroplast] + 0.0230915 prot_G01582 [chloroplast] + 0.0033811 prot_G01628 [chloroplast] + 0.0118793 prot_G01629 [chloroplast] + 0.0170967 prot_G01684 [chloroplast] + 0.0144323 prot_P56761 [chloroplast] + 0.00342562 prot_P56779 [chloroplast] + 0.00150243 prot_P56781 [chloroplast] + 0.0025454 prot_P56782 [chloroplast] + 0.00239724 prot_P56790 [chloroplast] + 0.00163125 prot_P60129 [chloroplast] + 0.00139477 prot_P61839 [chloroplast] + 0.00161446 prot_P62095 [chloroplast] + 0.00152104 prot_P62100 [chloroplast] + 0.00138054 prot_P62109 [chloroplast] + 0.00172321 prot_P62113 [chloroplast] -> O2, oxygen [chloroplast] + 4 H+, proton [thylakoidLumen] + 2 Plastoquinol-9 [chloroplast]
   Genes: ATZin9_CG10440 and ATZin9_CG10790 and ATZin9_CG10870 and ATZin9_CG11140 and AtCg00070 and AtCg00080 and AtCg00220 and AtCg00270 and AtCg00300 and AtCg00550 and AtCg00560 and AtCg00570 and AtCg00580 and AtCg00690 and AtCg00700 and ATZin9_1G15510 and ATZin9_1G42340 and ATZin9_1G59980 and ATZin9_1G70640 and ATZin9_2G15290 and ATZin9_2G30920 and ATZin9_3G30300 and ATZin9_4G28790 and ATZin9_5G64690
   KEGG R09503; MetaNetX MNXR112923

571. photosystem II (PSII_h_EXP_160), EC 1.10.3.9
   2 H2O, water [chloroplast] + 4 H+, proton [chloroplast] + 4 Photon [chloroplast] + 2 Plastoquinone-9 [chloroplast] + 0.00585607 prot_G00178 [chloroplast] + 0.00847227 prot_G00239 [chloroplast] + 0.0043989 prot_G00309 [chloroplast] + 0.00851752 prot_G00338 [chloroplast] + 0.00354605 prot_G00453 [chloroplast] + 0.00411388 prot_G00557 [chloroplast] + 0.00334461 prot_G00950 [chloroplast] + 0.00721216 prot_G01160 [chloroplast] + 0.0106338 prot_G01351 [chloroplast] + 0.0230915 prot_G01582 [chloroplast] + 0.0118793 prot_G01598 [chloroplast] + 0.0033811 prot_G01668 [chloroplast] + 0.0170967 prot_G01684 [chloroplast] + 0.0144323 prot_P56761 [chloroplast] + 0.00342562 prot_P56779 [chloroplast] + 0.00150243 prot_P56781 [chloroplast] + 0.0025454 prot_P56782 [chloroplast] + 0.00239724 prot_P56790 [chloroplast] + 0.00163125 prot_P60129 [chloroplast] + 0.00139477 prot_P61839 [chloroplast] + 0.00161446 prot_P62095 [chloroplast] + 0.00152104 prot_P62100 [chloroplast] + 0.00138054 prot_P62109 [chloroplast] + 0.00172321 prot_P62113 [chloroplast] -> O2, oxygen [chloroplast] + 4 H+, proton [thylakoidLumen] + 2 Plastoquinol-9 [chloroplast]
   Genes: ATZin9_CG10140 and ATZin9_CG10330 and ATZin9_CG10440 and ATZin9_CG10790 and AtCg00070 and AtCg00080 and AtCg00220 and AtCg00270 and AtCg00300 and AtCg00550 and AtCg00560 and AtCg00570 and AtCg00580 and AtCg00690 and AtCg00700 and ATZin9_1G15510 and ATZin9_1G42340 and ATZin9_1G59980 and ATZin9_1G70640 and ATZin9_2G15290 and ATZin9_2G30920 and ATZin9_3G30300 and ATZin9_4G28790 and ATZin9_5G64690
   KEGG R09503; MetaNetX MNXR112923

572. photosystem II (PSII_h_EXP_161), EC 1.10.3.9
   2 H2O, water [chloroplast] + 4 H+, proton [chloroplast] + 4 Photon [chloroplast] + 2 Plastoquinone-9 [chloroplast] + 0.00585607 prot_G00178 [chloroplast] + 0.00847227 prot_G00239 [chloroplast] + 0.0043989 prot_G00309 [chloroplast] + 0.00851752 prot_G00338 [chloroplast] + 0.00354605 prot_G00453 [chloroplast] + 0.00411388 prot_G00557 [chloroplast] + 0.00334461 prot_G00950 [chloroplast] + 0.00721216 prot_G01160 [chloroplast] + 0.0106338 prot_G01351 [chloroplast] + 0.0230915 prot_G01582 [chloroplast] + 0.0118793 prot_G01598 [chloroplast] + 0.0033811 prot_G01624 [chloroplast] + 0.0170967 prot_G01689 [chloroplast] + 0.0144323 prot_P56761 [chloroplast] + 0.00342562 prot_P56779 [chloroplast] + 0.00150243 prot_P56781 [chloroplast] + 0.0025454 prot_P56782 [chloroplast] + 0.00239724 prot_P56790 [chloroplast] + 0.00163125 prot_P60129 [chloroplast] + 0.00139477 prot_P61839 [chloroplast] + 0.00161446 prot_P62095 [chloroplast] + 0.00152104 prot_P62100 [chloroplast] + 0.00138054 prot_P62109 [chloroplast] + 0.00172321 prot_P62113 [chloroplast] -> O2, oxygen [chloroplast] + 4 H+, proton [thylakoidLumen] + 2 Plastoquinol-9 [chloroplast]
   Genes: ATZin9_CG10140 and ATZin9_CG10320 and ATZin9_CG10440 and ATZin9_CG10800 and AtCg00070 and AtCg00080 and AtCg00220 and AtCg00270 and AtCg00300 and AtCg00550 and AtCg00560 and AtCg00570 and AtCg00580 and AtCg00690 and AtCg00700 and ATZin9_1G15510 and ATZin9_1G42340 and ATZin9_1G59980 and ATZin9_1G70640 and ATZin9_2G15290 and ATZin9_2G30920 and ATZin9_3G30300 and ATZin9_4G28790 and ATZin9_5G64690
   KEGG R09503; MetaNetX MNXR112923

573. photosystem II (PSII_h_EXP_162), EC 1.10.3.9
   2 H2O, water [chloroplast] + 4 H+, proton [chloroplast] + 4 Photon [chloroplast] + 2 Plastoquinone-9 [chloroplast] + 0.00585607 prot_G00178 [chloroplast] + 0.00847227 prot_G00239 [chloroplast] + 0.0043989 prot_G00309 [chloroplast] + 0.00851752 prot_G00338 [chloroplast] + 0.00354605 prot_G00453 [chloroplast] + 0.00411388 prot_G00557 [chloroplast] + 0.00334461 prot_G00950 [chloroplast] + 0.00721216 prot_G01160 [chloroplast] + 0.0106338 prot_G01351 [chloroplast] + 0.0118793 prot_G01598 [chloroplast] + 0.0033811 prot_G01680 [chloroplast] + 0.0170967 prot_G01684 [chloroplast] + 0.0254697 prot_G01688 [chloroplast] + 0.0144323 prot_P56761 [chloroplast] + 0.00342562 prot_P56779 [chloroplast] + 0.00150243 prot_P56781 [chloroplast] + 0.0025454 prot_P56782 [chloroplast] + 0.00239724 prot_P56790 [chloroplast] + 0.00163125 prot_P60129 [chloroplast] + 0.00139477 prot_P61839 [chloroplast] + 0.00161446 prot_P62095 [chloroplast] + 0.00152104 prot_P62100 [chloroplast] + 0.00138054 prot_P62109 [chloroplast] + 0.00172321 prot_P62113 [chloroplast] -> O2, oxygen [chloroplast] + 4 H+, proton [thylakoidLumen] + 2 Plastoquinol-9 [chloroplast]
   Genes: ATZin9_CG10140 and ATZin9_CG10200 and ATZin9_CG10550 and ATZin9_CG10790 and AtCg00070 and AtCg00080 and AtCg00220 and AtCg00270 and AtCg00300 and AtCg00550 and AtCg00560 and AtCg00570 and AtCg00580 and AtCg00690 and AtCg00700 and ATZin9_1G15510 and ATZin9_1G42340 and ATZin9_1G59980 and ATZin9_1G70640 and ATZin9_2G15290 and ATZin9_2G30920 and ATZin9_3G30300 and ATZin9_4G28790 and ATZin9_5G64690
   KEGG R09503; MetaNetX MNXR112923

574. photosystem II (PSII_h_EXP_163), EC 1.10.3.9
   2 H2O, water [chloroplast] + 4 H+, proton [chloroplast] + 4 Photon [chloroplast] + 2 Plastoquinone-9 [chloroplast] + 0.00585607 prot_G00178 [chloroplast] + 0.00847227 prot_G00239 [chloroplast] + 0.0043989 prot_G00309 [chloroplast] + 0.00851752 prot_G00338 [chloroplast] + 0.00354605 prot_G00453 [chloroplast] + 0.00411388 prot_G00557 [chloroplast] + 0.00334461 prot_G00950 [chloroplast] + 0.00721216 prot_G01160 [chloroplast] + 0.0106338 prot_G01351 [chloroplast] + 0.0170967 prot_G01575 [chloroplast] + 0.0118793 prot_G01598 [chloroplast] + 0.0033811 prot_G01624 [chloroplast] + 0.0254697 prot_G01688 [chloroplast] + 0.0144323 prot_P56761 [chloroplast] + 0.00342562 prot_P56779 [chloroplast] + 0.00150243 prot_P56781 [chloroplast] + 0.0025454 prot_P56782 [chloroplast] + 0.00239724 prot_P56790 [chloroplast] + 0.00163125 prot_P60129 [chloroplast] + 0.00139477 prot_P61839 [chloroplast] + 0.00161446 prot_P62095 [chloroplast] + 0.00152104 prot_P62100 [chloroplast] + 0.00138054 prot_P62109 [chloroplast] + 0.00172321 prot_P62113 [chloroplast] -> O2, oxygen [chloroplast] + 4 H+, proton [thylakoidLumen] + 2 Plastoquinol-9 [chloroplast]
   Genes: ATZin9_CG10140 and ATZin9_CG10200 and ATZin9_CG10540 and ATZin9_CG10800 and AtCg00070 and AtCg00080 and AtCg00220 and AtCg00270 and AtCg00300 and AtCg00550 and AtCg00560 and AtCg00570 and AtCg00580 and AtCg00690 and AtCg00700 and ATZin9_1G15510 and ATZin9_1G42340 and ATZin9_1G59980 and ATZin9_1G70640 and ATZin9_2G15290 and ATZin9_2G30920 and ATZin9_3G30300 and ATZin9_4G28790 and ATZin9_5G64690
   KEGG R09503; MetaNetX MNXR112923

575. photosystem II (PSII_h_EXP_164), EC 1.10.3.9
   2 H2O, water [chloroplast] + 4 H+, proton [chloroplast] + 4 Photon [chloroplast] + 2 Plastoquinone-9 [chloroplast] + 0.00585607 prot_G00178 [chloroplast] + 0.00847227 prot_G00239 [chloroplast] + 0.0043989 prot_G00309 [chloroplast] + 0.00851752 prot_G00338 [chloroplast] + 0.00354605 prot_G00453 [chloroplast] + 0.00411388 prot_G00557 [chloroplast] + 0.00334461 prot_G00950 [chloroplast] + 0.00721216 prot_G01160 [chloroplast] + 0.0106338 prot_G01351 [chloroplast] + 0.0170967 prot_G01575 [chloroplast] + 0.0230915 prot_G01582 [chloroplast] + 0.0118793 prot_G01598 [chloroplast] + 0.0033811 prot_G01680 [chloroplast] + 0.0144323 prot_P56761 [chloroplast] + 0.00342562 prot_P56779 [chloroplast] + 0.00150243 prot_P56781 [chloroplast] + 0.0025454 prot_P56782 [chloroplast] + 0.00239724 prot_P56790 [chloroplast] + 0.00163125 prot_P60129 [chloroplast] + 0.00139477 prot_P61839 [chloroplast] + 0.00161446 prot_P62095 [chloroplast] + 0.00152104 prot_P62100 [chloroplast] + 0.00138054 prot_P62109 [chloroplast] + 0.00172321 prot_P62113 [chloroplast] -> O2, oxygen [chloroplast] + 4 H+, proton [thylakoidLumen] + 2 Plastoquinol-9 [chloroplast]
   Genes: ATZin9_CG10140 and ATZin9_CG10440 and ATZin9_CG10540 and ATZin9_CG10550 and AtCg00070 and AtCg00080 and AtCg00220 and AtCg00270 and AtCg00300 and AtCg00550 and AtCg00560 and AtCg00570 and AtCg00580 and AtCg00690 and AtCg00700 and ATZin9_1G15510 and ATZin9_1G42340 and ATZin9_1G59980 and ATZin9_1G70640 and ATZin9_2G15290 and ATZin9_2G30920 and ATZin9_3G30300 and ATZin9_4G28790 and ATZin9_5G64690
   KEGG R09503; MetaNetX MNXR112923

576. photosystem II (PSII_h_EXP_165), EC 1.10.3.9
   2 H2O, water [chloroplast] + 4 H+, proton [chloroplast] + 4 Photon [chloroplast] + 2 Plastoquinone-9 [chloroplast] + 0.00585607 prot_G00178 [chloroplast] + 0.00847227 prot_G00239 [chloroplast] + 0.0043989 prot_G00309 [chloroplast] + 0.00851752 prot_G00338 [chloroplast] + 0.00354605 prot_G00453 [chloroplast] + 0.00411388 prot_G00557 [chloroplast] + 0.00334461 prot_G00950 [chloroplast] + 0.00721216 prot_G01160 [chloroplast] + 0.0106338 prot_G01351 [chloroplast] + 0.0230915 prot_G01582 [chloroplast] + 0.0118793 prot_G01653 [chloroplast] + 0.0170967 prot_G01663 [chloroplast] + 0.0033811 prot_G01668 [chloroplast] + 0.0144323 prot_P56761 [chloroplast] + 0.00342562 prot_P56779 [chloroplast] + 0.00150243 prot_P56781 [chloroplast] + 0.0025454 prot_P56782 [chloroplast] + 0.00239724 prot_P56790 [chloroplast] + 0.00163125 prot_P60129 [chloroplast] + 0.00139477 prot_P61839 [chloroplast] + 0.00161446 prot_P62095 [chloroplast] + 0.00152104 prot_P62100 [chloroplast] + 0.00138054 prot_P62109 [chloroplast] + 0.00172321 prot_P62113 [chloroplast] -> O2, oxygen [chloroplast] + 4 H+, proton [thylakoidLumen] + 2 Plastoquinol-9 [chloroplast]
   Genes: ATZin9_CG10040 and ATZin9_CG10330 and ATZin9_CG10440 and ATZin9_CG10860 and AtCg00070 and AtCg00080 and AtCg00220 and AtCg00270 and AtCg00300 and AtCg00550 and AtCg00560 and AtCg00570 and AtCg00580 and AtCg00690 and AtCg00700 and ATZin9_1G15510 and ATZin9_1G42340 and ATZin9_1G59980 and ATZin9_1G70640 and ATZin9_2G15290 and ATZin9_2G30920 and ATZin9_3G30300 and ATZin9_4G28790 and ATZin9_5G64690
   KEGG R09503; MetaNetX MNXR112923

577. photosystem II (PSII_h_EXP_166), EC 1.10.3.9
   2 H2O, water [chloroplast] + 4 H+, proton [chloroplast] + 4 Photon [chloroplast] + 2 Plastoquinone-9 [chloroplast] + 0.00585607 prot_G00178 [chloroplast] + 0.00847227 prot_G00239 [chloroplast] + 0.0043989 prot_G00309 [chloroplast] + 0.00851752 prot_G00338 [chloroplast] + 0.00354605 prot_G00453 [chloroplast] + 0.00411388 prot_G00557 [chloroplast] + 0.00334461 prot_G00950 [chloroplast] + 0.00721216 prot_G01160 [chloroplast] + 0.0106338 prot_G01351 [chloroplast] + 0.0230915 prot_G01582 [chloroplast] + 0.0033811 prot_G01628 [chloroplast] + 0.0118793 prot_G01653 [chloroplast] + 0.0170967 prot_G01689 [chloroplast] + 0.0144323 prot_P56761 [chloroplast] + 0.00342562 prot_P56779 [chloroplast] + 0.00150243 prot_P56781 [chloroplast] + 0.0025454 prot_P56782 [chloroplast] + 0.00239724 prot_P56790 [chloroplast] + 0.00163125 prot_P60129 [chloroplast] + 0.00139477 prot_P61839 [chloroplast] + 0.00161446 prot_P62095 [chloroplast] + 0.00152104 prot_P62100 [chloroplast] + 0.00138054 prot_P62109 [chloroplast] + 0.00172321 prot_P62113 [chloroplast] -> O2, oxygen [chloroplast] + 4 H+, proton [thylakoidLumen] + 2 Plastoquinol-9 [chloroplast]
   Genes: ATZin9_CG10040 and ATZin9_CG10320 and ATZin9_CG10440 and ATZin9_CG10870 and AtCg00070 and AtCg00080 and AtCg00220 and AtCg00270 and AtCg00300 and AtCg00550 and AtCg00560 and AtCg00570 and AtCg00580 and AtCg00690 and AtCg00700 and ATZin9_1G15510 and ATZin9_1G42340 and ATZin9_1G59980 and ATZin9_1G70640 and ATZin9_2G15290 and ATZin9_2G30920 and ATZin9_3G30300 and ATZin9_4G28790 and ATZin9_5G64690
   KEGG R09503; MetaNetX MNXR112923

578. photosystem II (PSII_h_EXP_167), EC 1.10.3.9
   2 H2O, water [chloroplast] + 4 H+, proton [chloroplast] + 4 Photon [chloroplast] + 2 Plastoquinone-9 [chloroplast] + 0.00585607 prot_G00178 [chloroplast] + 0.00847227 prot_G00239 [chloroplast] + 0.0043989 prot_G00309 [chloroplast] + 0.00851752 prot_G00338 [chloroplast] + 0.00354605 prot_G00453 [chloroplast] + 0.00411388 prot_G00557 [chloroplast] + 0.00334461 prot_G00950 [chloroplast] + 0.00721216 prot_G01160 [chloroplast] + 0.0106338 prot_G01351 [chloroplast] + 0.0118793 prot_G01653 [chloroplast] + 0.0170967 prot_G01663 [chloroplast] + 0.0033811 prot_G01680 [chloroplast] + 0.0254697 prot_G01688 [chloroplast] + 0.0144323 prot_P56761 [chloroplast] + 0.00342562 prot_P56779 [chloroplast] + 0.00150243 prot_P56781 [chloroplast] + 0.0025454 prot_P56782 [chloroplast] + 0.00239724 prot_P56790 [chloroplast] + 0.00163125 prot_P60129 [chloroplast] + 0.00139477 prot_P61839 [chloroplast] + 0.00161446 prot_P62095 [chloroplast] + 0.00152104 prot_P62100 [chloroplast] + 0.00138054 prot_P62109 [chloroplast] + 0.00172321 prot_P62113 [chloroplast] -> O2, oxygen [chloroplast] + 4 H+, proton [thylakoidLumen] + 2 Plastoquinol-9 [chloroplast]
   Genes: ATZin9_CG10040 and ATZin9_CG10200 and ATZin9_CG10550 and ATZin9_CG10860 and AtCg00070 and AtCg00080 and AtCg00220 and AtCg00270 and AtCg00300 and AtCg00550 and AtCg00560 and AtCg00570 and AtCg00580 and AtCg00690 and AtCg00700 and ATZin9_1G15510 and ATZin9_1G42340 and ATZin9_1G59980 and ATZin9_1G70640 and ATZin9_2G15290 and ATZin9_2G30920 and ATZin9_3G30300 and ATZin9_4G28790 and ATZin9_5G64690
   KEGG R09503; MetaNetX MNXR112923

579. photosystem II (PSII_h_EXP_168), EC 1.10.3.9
   2 H2O, water [chloroplast] + 4 H+, proton [chloroplast] + 4 Photon [chloroplast] + 2 Plastoquinone-9 [chloroplast] + 0.00585607 prot_G00178 [chloroplast] + 0.00847227 prot_G00239 [chloroplast] + 0.0043989 prot_G00309 [chloroplast] + 0.00851752 prot_G00338 [chloroplast] + 0.00354605 prot_G00453 [chloroplast] + 0.00411388 prot_G00557 [chloroplast] + 0.00334461 prot_G00950 [chloroplast] + 0.00721216 prot_G01160 [chloroplast] + 0.0106338 prot_G01351 [chloroplast] + 0.0170967 prot_G01575 [chloroplast] + 0.0033811 prot_G01628 [chloroplast] + 0.0118793 prot_G01653 [chloroplast] + 0.0254697 prot_G01688 [chloroplast] + 0.0144323 prot_P56761 [chloroplast] + 0.00342562 prot_P56779 [chloroplast] + 0.00150243 prot_P56781 [chloroplast] + 0.0025454 prot_P56782 [chloroplast] + 0.00239724 prot_P56790 [chloroplast] + 0.00163125 prot_P60129 [chloroplast] + 0.00139477 prot_P61839 [chloroplast] + 0.00161446 prot_P62095 [chloroplast] + 0.00152104 prot_P62100 [chloroplast] + 0.00138054 prot_P62109 [chloroplast] + 0.00172321 prot_P62113 [chloroplast] -> O2, oxygen [chloroplast] + 4 H+, proton [thylakoidLumen] + 2 Plastoquinol-9 [chloroplast]
   Genes: ATZin9_CG10040 and ATZin9_CG10200 and ATZin9_CG10540 and ATZin9_CG10870 and AtCg00070 and AtCg00080 and AtCg00220 and AtCg00270 and AtCg00300 and AtCg00550 and AtCg00560 and AtCg00570 and AtCg00580 and AtCg00690 and AtCg00700 and ATZin9_1G15510 and ATZin9_1G42340 and ATZin9_1G59980 and ATZin9_1G70640 and ATZin9_2G15290 and ATZin9_2G30920 and ATZin9_3G30300 and ATZin9_4G28790 and ATZin9_5G64690
   KEGG R09503; MetaNetX MNXR112923

580. photosystem II (PSII_h_EXP_169), EC 1.10.3.9
   2 H2O, water [chloroplast] + 4 H+, proton [chloroplast] + 4 Photon [chloroplast] + 2 Plastoquinone-9 [chloroplast] + 0.00585607 prot_G00178 [chloroplast] + 0.00847227 prot_G00239 [chloroplast] + 0.0043989 prot_G00309 [chloroplast] + 0.00851752 prot_G00338 [chloroplast] + 0.00354605 prot_G00453 [chloroplast] + 0.00411388 prot_G00557 [chloroplast] + 0.00334461 prot_G00950 [chloroplast] + 0.00721216 prot_G01160 [chloroplast] + 0.0106338 prot_G01351 [chloroplast] + 0.0118793 prot_G01598 [chloroplast] + 0.0170967 prot_G01652 [chloroplast] + 0.0033811 prot_G01668 [chloroplast] + 0.0254697 prot_G01688 [chloroplast] + 0.0144323 prot_P56761 [chloroplast] + 0.00342562 prot_P56779 [chloroplast] + 0.00150243 prot_P56781 [chloroplast] + 0.0025454 prot_P56782 [chloroplast] + 0.00239724 prot_P56790 [chloroplast] + 0.00163125 prot_P60129 [chloroplast] + 0.00139477 prot_P61839 [chloroplast] + 0.00161446 prot_P62095 [chloroplast] + 0.00152104 prot_P62100 [chloroplast] + 0.00138054 prot_P62109 [chloroplast] + 0.00172321 prot_P62113 [chloroplast] -> O2, oxygen [chloroplast] + 4 H+, proton [thylakoidLumen] + 2 Plastoquinol-9 [chloroplast]
   Genes: ATZin9_CG10140 and ATZin9_CG10200 and ATZin9_CG10330 and ATZin9_CG10930 and AtCg00070 and AtCg00080 and AtCg00220 and AtCg00270 and AtCg00300 and AtCg00550 and AtCg00560 and AtCg00570 and AtCg00580 and AtCg00690 and AtCg00700 and ATZin9_1G15510 and ATZin9_1G42340 and ATZin9_1G59980 and ATZin9_1G70640 and ATZin9_2G15290 and ATZin9_2G30920 and ATZin9_3G30300 and ATZin9_4G28790 and ATZin9_5G64690
   KEGG R09503; MetaNetX MNXR112923

581. photosystem II (PSII_h_EXP_17), EC 1.10.3.9
   2 H2O, water [chloroplast] + 4 H+, proton [chloroplast] + 4 Photon [chloroplast] + 2 Plastoquinone-9 [chloroplast] + 0.00585607 prot_G00178 [chloroplast] + 0.00847227 prot_G00239 [chloroplast] + 0.0043989 prot_G00309 [chloroplast] + 0.00851752 prot_G00338 [chloroplast] + 0.00354605 prot_G00453 [chloroplast] + 0.00411388 prot_G00557 [chloroplast] + 0.00334461 prot_G00950 [chloroplast] + 0.00721216 prot_G01160 [chloroplast] + 0.0106338 prot_G01351 [chloroplast] + 0.0230915 prot_G01582 [chloroplast] + 0.0033811 prot_G01624 [chloroplast] + 0.0118793 prot_G01639 [chloroplast] + 0.0170967 prot_G01684 [chloroplast] + 0.0144323 prot_P56761 [chloroplast] + 0.00342562 prot_P56779 [chloroplast] + 0.00150243 prot_P56781 [chloroplast] + 0.0025454 prot_P56782 [chloroplast] + 0.00239724 prot_P56790 [chloroplast] + 0.00163125 prot_P60129 [chloroplast] + 0.00139477 prot_P61839 [chloroplast] + 0.00161446 prot_P62095 [chloroplast] + 0.00152104 prot_P62100 [chloroplast] + 0.00138054 prot_P62109 [chloroplast] + 0.00172321 prot_P62113 [chloroplast] -> O2, oxygen [chloroplast] + 4 H+, proton [thylakoidLumen] + 2 Plastoquinol-9 [chloroplast]
   Genes: ATZin9_CG10440 and ATZin9_CG10790 and ATZin9_CG10800 and ATZin9_CG11200 and AtCg00070 and AtCg00080 and AtCg00220 and AtCg00270 and AtCg00300 and AtCg00550 and AtCg00560 and AtCg00570 and AtCg00580 and AtCg00690 and AtCg00700 and ATZin9_1G15510 and ATZin9_1G42340 and ATZin9_1G59980 and ATZin9_1G70640 and ATZin9_2G15290 and ATZin9_2G30920 and ATZin9_3G30300 and ATZin9_4G28790 and ATZin9_5G64690
   KEGG R09503; MetaNetX MNXR112923